# Phenylalanine, tyrosine and tryptophan biosynthesis - Prosthecochloris sp. SCSIO W1101
KEGG pathway prow00400
Organism: Prosthecochloris sp. SCSIO W1101 (Prokaryotes > Bacteria > Chlorobiota > Prosthecochloris)
The steps and any description are KEGG's general ones. This genome's genes are matched to them by orthology.
Class: Metabolism > Amino acid metabolism

## Tryptophan biosynthesis, chorismate => tryptophan (module M00023, complete in this genome)
(1) Chorismate => Anthranilate. Chorismate + Ammonia <=> Anthranilate + Pyruvate + H2O (R00985, EC 4.1.3.27). Catalysed by anthranilate synthase component I: trpE (OO006_09140); anthranilate synthase component II: OO006_02410. Alternatively: Chorismate + L-Glutamine <=> Anthranilate + Pyruvate + L-Glutamate (R00986, EC 4.1.3.27). Catalysed by anthranilate synthase component I: trpE; anthranilate synthase component II: OO006_02410.
(2) Anthranilate <=> N-(5-Phospho-D-ribosyl)anthranilate. N-(5-Phospho-D-ribosyl)anthranilate + Diphosphate <=> Anthranilate + 5-Phospho-alpha-D-ribose 1-diphosphate (R01073, EC 2.4.2.18). Catalysed by anthranilate phosphoribosyltransferase: trpD (OO006_10810).
(3) N-(5-Phospho-D-ribosyl)anthranilate <=> 1-(2-Carboxyphenylamino)-1-deoxy-D-ribulose 5-phosphate (R03509, EC 5.3.1.24). Catalysed by phosphoribosylanthranilate isomerase: OO006_04715.
(4) 1-(2-Carboxyphenylamino)-1-deoxy-D-ribulose 5-phosphate <=> Indoleglycerol phosphate. 1-(2-Carboxyphenylamino)-1-deoxy-D-ribulose 5-phosphate <=> Indoleglycerol phosphate + CO2 + H2O (R03508, EC 4.1.1.48). Catalysed by indole-3-glycerol phosphate synthase: trpC (OO006_11170).
(5) Indoleglycerol phosphate <=> L-Tryptophan. L-Serine + Indoleglycerol phosphate <=> L-Tryptophan + D-Glyceraldehyde 3-phosphate + H2O (R02722, EC 4.2.1.20). Catalysed by tryptophan synthase alpha chain: trpA (OO006_10610); tryptophan synthase beta chain: trpB (OO006_10660); tryptophan synthase beta chain: OO006_12350.

## Shikimate pathway, phosphoenolpyruvate + erythrose-4P => chorismate (module M00022, partly present)
(1) Phosphoenolpyruvate + D-Erythrose 4-phosphate => 2-Dehydro-3-deoxy-D-arabino-heptonate 7-phosphate. Phosphoenolpyruvate + D-Erythrose 4-phosphate + H2O <=> 2-Dehydro-3-deoxy-D-arabino-heptonate 7-phosphate + Orthophosphate (R01826, EC 2.5.1.54). Catalysed by 3-deoxy-7-phosphoheptulonate synthase: OO006_07710.
(2) 2-Dehydro-3-deoxy-D-arabino-heptonate 7-phosphate => 3-Dehydroquinate. 2-Dehydro-3-deoxy-D-arabino-heptonate 7-phosphate <=> 3-Dehydroquinate + Orthophosphate (R03083, EC 4.2.3.4). Catalysed by 3-dehydroquinate synthase: aroB (OO006_08895).
(3) 3-Dehydroquinate <=> 3-Dehydroshikimate. 3-Dehydroquinate <=> 3-Dehydroshikimate + H2O (R03084, EC 4.2.1.10). Catalysed by 3-dehydroquinate dehydratase II: aroQ (OO006_06725).
(4) 3-Dehydroshikimate <=> Shikimate. Reaction R02413. No gene is listed for this step.
(5) Shikimate => Shikimate 3-phosphate. ATP + Shikimate <=> ADP + Shikimate 3-phosphate (R02412, EC 2.7.1.71). Catalysed by shikimate kinase: OO006_08890.
(6) Shikimate 3-phosphate <=> 5-O-(1-Carboxyvinyl)-3-phosphoshikimate. Phosphoenolpyruvate + Shikimate 3-phosphate <=> Orthophosphate + 5-O-(1-Carboxyvinyl)-3-phosphoshikimate (R03460, EC 2.5.1.19). Catalysed by 3-phosphoshikimate 1-carboxyvinyltransferase: aroA (OO006_02040).
(7) 5-O-(1-Carboxyvinyl)-3-phosphoshikimate => Chorismate. 5-O-(1-Carboxyvinyl)-3-phosphoshikimate <=> Chorismate + Orthophosphate (R01714, EC 4.2.3.5). Catalysed by chorismate synthase: aroC (OO006_09055).

## Further reactions
- Prephenate => Phenylpyruvate. Prephenate <=> Phenylpyruvate + H2O + CO2 (R01373, EC 4.2.1.51). Catalysed by prephenate dehydratase: pheA (OO006_11140).
- Phenylpyruvate <=> L-Phenylalanine. L-Phenylalanine + 2-Oxoglutarate <=> Phenylpyruvate + L-Glutamate (R00694, EC 2.6.1.1, 2.6.1.9). Catalysed by aspartate aminotransferase: OO006_07835; histidinol-phosphate aminotransferase: cobD (OO006_07135), hisC (OO006_07930).
- Prephenate <=> 3-(4-Hydroxyphenyl)pyruvate. Prephenate + NAD+ <=> 3-(4-Hydroxyphenyl)pyruvate + CO2 + NADH + H+ (R01728, EC 1.3.1.12). Catalysed by prephenate dehydrogenase: OO006_01000.
- 3-(4-Hydroxyphenyl)pyruvate <=> L-Tyrosine. L-Tyrosine + 2-Oxoglutarate <=> 3-(4-Hydroxyphenyl)pyruvate + L-Glutamate (R00734, EC 2.6.1.1, 2.6.1.9). Catalysed by aspartate aminotransferase: OO006_07835; histidinol-phosphate aminotransferase: cobD, hisC.
- L-Arogenate => L-Phenylalanine. L-Arogenate <=> L-Phenylalanine + H2O + CO2 (R00691, EC 4.2.1.51). Catalysed by prephenate dehydratase: pheA.
- Indoleglycerol phosphate <=> Indole. Indoleglycerol phosphate <=> Indole + D-Glyceraldehyde 3-phosphate (R02340, EC 4.2.1.20). Catalysed by tryptophan synthase alpha chain: trpA; tryptophan synthase beta chain: trpB; tryptophan synthase beta chain: OO006_12350.
- Indole => L-Tryptophan. L-Serine + Indole <=> L-Tryptophan + H2O (R00674, EC 4.2.1.20). Catalysed by tryptophan synthase alpha chain: trpA; tryptophan synthase beta chain: trpB; tryptophan synthase beta chain: OO006_12350.

## Modules complete in this genome
- Tryptophan biosynthesis, chorismate => tryptophan (M00023)
